# De Novo Triacylglycerol Biosynthesis TG(a-25:0/a-17:0/i-13:0) (SMP0103519, PW104559)

Organism: Mus musculus
Category: Metabolic

## Summary
A triglyceride (TG, triacylglycerol, TAG, or triacylglyceride) is an ester derived from glycerol and three fatty acids. Triglycerides are the main constituents of body fat in humans and other animals, as well as vegetable fat. They are also present in the blood to enable the bidirectional transference of adipose fat and blood glucose from the liver, and are a major component of human skin oils (Wikipedia). De novo biosynthesis of triglycerides is also known as the phosphatidic acid pathway, and it is mainly associated with the liver and adipose tissue. All membrane-localized enzymes are coloured dark green in the image. First, dihydroxyacetone phosphate (or glycerone phosphate) from glycolysis is used by the cytosolic enzyme glycerol-3-phosphate dehydrogenase [NAD(+)] to synthesize sn-glycerol 3-phosphate. Second, the mitochondrial outer membrane enzyme glycerol-3-phosphate acyltransferase esterifies an acyl-group to the sn-1 position of sn-glycerol 3-phosphate to form 1-acyl-sn-glycerol 3-phosphate (lysophosphatidic acid or LPA). The next three steps are localized to the endoplasmic reticulum membrane. The enzyme 1-acyl-sn-glycerol-3-phosphate acyltransferase converts LPA into phosphatidic acid (1,2-diacyl-sn-glycerol 3-phosphate) by esterifying an acyl-group to the sn-2 position of the glycerol backbone. Next, magnesium-dependent phosphatidate phosphatase catalyzes the conversion of phosphatidic acid into diacylglycerol. Last, the enzyme diacylglycerol O-acyltransferase synthesizes triacylglycerol from diacylglycerol and a fatty acyl-CoA.

## Steps
1. NADH + Dihydroxyacetone phosphate + Hydrogen Ion => NAD + Glycerol 3-phosphate; catalyst: Glycerol-3-phosphate dehydrogenase [NAD(+)], cytoplasmic (Gpd1)
2. Anteisopentacosanoyl-CoA + Glycerol 3-phosphate => Coenzyme A + LPA(a-25:0/0:0); catalyst: Glycerol-3-phosphate acyltransferase 1, mitochondrial (Gpam)
3. Transport: LPA(a-25:0/0:0) [Mitochondrial Outer Membrane] => LPA(a-25:0/0:0) [Endoplasmic Reticulum Membrane]
4. LPA(a-25:0/0:0) + Anteisoheptadecanoyl-CoA => Coenzyme A + PA(a-25:0/a-17:0); catalyst: 1-acyl-sn-glycerol-3-phosphate acyltransferase beta (Agpat2)
5. PA(a-25:0/a-17:0) + Water => DG(a-25:0/a-17:0/0:0) + Phosphate; catalyst: Phosphatidate phosphatase LPIN1 (Lpin1)
6. DG(a-25:0/a-17:0/0:0) + Isotridecanoyl-CoA => Coenzyme A + TG(a-25:0/a-17:0/i-13:0); catalyst: Diacylglycerol O-acyltransferase 1 (Dgat1)

## Linked pathways
Glycolysis via Dihydroxyacetone phosphate

## Proteins
Diacylglycerol O-acyltransferase 1 (Dgat1, Q9Z2A7); Glycerol-3-phosphate acyltransferase 1, mitochondrial (Gpam, Q61586); Phosphatidate phosphatase LPIN1 (Lpin1, Q91ZP3); 1-acyl-sn-glycerol-3-phosphate acyltransferase beta (Agpat2, Q8K3K7); Glycerol-3-phosphate dehydrogenase [NAD(+)], cytoplasmic (Gpd1, P13707)

## Metabolites
Anteisoheptadecanoyl-CoA; Anteisopentacosanoyl-CoA; Coenzyme A; DG(a-25:0/a-17:0/0:0); Dihydroxyacetone phosphate; Glycerol 3-phosphate; Hydrogen Ion; Isotridecanoyl-CoA; LPA(a-25:0/0:0); NAD; NADH; PA(a-25:0/a-17:0); Phosphate; TG(a-25:0/a-17:0/i-13:0); Water